Naphthalene degradation in Ligilactobacillus salivarius
Subsystem of Lactobacillus salivarius GJ-24 (Tjmoutinho/Lactobacillus), a genome-scale metabolic model of Ligilactobacillus salivarius. It holds 7 reactions and 4 genes.
The model file names no subsystems; reactions are grouped by the subsystem or pathway that their identifiers have in BiGG, VMH, KEGG or MetaCyc, so a group may be only a fragment of its pathway.

1. rxn04723 (rxn04723_c), EC 1.2.1.-
   H2O + NAD + 3-Methylsalicylaldehyde <-> NADH + 2 H+ + 3-Methylsalicylate  (cytosol)
   Genes: 1041521_._3_._peg_._1646

2. (2-naphthyl)methanol:NAD+ oxidoreductase (rxn04736_c), EC 1.1.1.1
   NAD + (2-Naphthyl)methanol <-> NADH + H+ + 2-Naphthaldehyde  (cytosol)
   Genes: 1041521_._3_._peg_._1712 or 1041521_._3_._peg_._1799 or 1041521_._3_._peg_._288

3. rxn04737 (rxn04737_c), EC 1.2.1.-
   H2O + NAD + 2-Naphthaldehyde <-> NADH + 2 H+ + 2-Naphthoic acid  (cytosol)
   Genes: 1041521_._3_._peg_._1646

4. salicylaldehyde:NAD+ oxidoreductase (rxn02107_c), EC 1.2.1.-, 1.2.1.65
   H2O + NAD + Salicylaldehyde <-> NADH + 2 H+ + SALC  (cytosol)
   Genes: 1041521_._3_._peg_._1646

5. 1-hydroxymethylnaphthalene:NAD+ oxidoreductase (rxn04726_c), EC 1.1.1.1
   NAD + 1-Naphthalenemethanol <-> NADH + H+ + 1-Naphthaldehyde  (cytosol)
   Genes: 1041521_._3_._peg_._1712 or 1041521_._3_._peg_._1799 or 1041521_._3_._peg_._288

6. rxn04727 (rxn04727_c), EC 1.2.1.-
   H2O + NAD + 1-Naphthaldehyde <-> NADH + 2 H+ + 1-Naphthoic acid  (cytosol)
   Genes: 1041521_._3_._peg_._1646

7. rxn04744 (rxn04744_c), EC 1.2.1.-
   H2O + NAD + 4-Hydroxymethylsalicylaldehyde <-> NADH + 2 H+ + 4-Hydroxymethylsalicylate  (cytosol)
   Genes: 1041521_._3_._peg_._1646

Genes: 1041521_._3_._peg_._1646, 1041521_._3_._peg_._1712, 1041521_._3_._peg_._1799, 1041521_._3_._peg_._288